Gut microbiome atlas model msp_0601c: Nitrotoluene degradation
Organism: Anaerofustis stercorihominis (metagenomic species pangenome msp_0601c)
3 reactions.
The model file names no subsystems; reactions are grouped by the subsystem or pathway that their identifiers have in BiGG, VMH, KEGG or MetaCyc, so a group may be only a fragment of its pathway.

- 2 NADPH + 2 H+ + Trinitrotoluene → H2O + 2 NADP + 4-Hydroxylamino-2,6-dinitrotoluene in the cytosol. rxn07804 (EC 1.-.-.-), no gene assigned.
- 2 NADH + 2 H+ + Trinitrotoluene → H2O + 2 NAD + 4-Hydroxylamino-2,6-dinitrotoluene in the cytosol. rxn07807 (EC 1.-.-.-), no gene assigned.
- 2 NADH + 2 H+ + Trinitrotoluene ⇌ H2O + 2 NAD + 2-Hydroxylamino-4,6-dinitrotoluene in the cytosol. rxn07832 (EC 1.-.-.-), no gene assigned.